Carbon fixation in photosynthetic organisms in Mycoplasma agalactiae
Subsystem of Path2Models BMID000000141788, a genome-scale metabolic model of Mycoplasma agalactiae. It holds 12 reactions and 16 genes.
The model assigns no subsystems; reactions are grouped by the KEGG pathway of their KEGG reaction, so a group may be only a fragment of its pathway. Arrows are two-way because the pipeline did not curate directions.

1. D-fructose-1,6-bisphosphate D-glyceraldehyde-3-phosphate-lyase (glycerone-phosphate-forming) (MNXR2184_i), EC 4.1.2.13
   D-fructofuranose 1,6-bisphosphate(4-) ⇌ D-glyceraldehyde 3-phosphate + glycerone phosphate  (intracellular)
   Genes: MAGa0840 or MetaCyc_GC0J_84_MONOMER

2. D-glyceraldehyde-3-phosphate:NAD+ oxidoreductase (phosphorylating) (MNXR2549_i), EC 1.2.1.12, 1.2.1.13, 1.2.1.59
   H(+) + NADH(2-) + 3-phosphonato-D-glyceroyl phosphate(4-) ⇌ D-glyceraldehyde 3-phosphate + NAD(+) + phosphate  (intracellular)
   Genes: MAGa0580

3. D-glyceraldehyde-3-phosphate aldose-ketose-isomerase (MNXR5115_i), EC 5.3.1.1
   glycerone phosphate ⇌ D-glyceraldehyde 3-phosphate  (intracellular)
   Genes: MAGa5620 or MetaCyc_GC0J_563_MONOMER

4. Sedoheptulose-7-phosphate:D-glyceraldehyde-3-phosphate glycolaldehyde transferase (MNXR56324_i), EC 2.2.1.1
   sedoheptulose 7-phosphate(2-) + D-glyceraldehyde 3-phosphate ⇌ D-xylulose 5-phosphate(2-) + D-ribose 5-phosphate  (intracellular)
   Genes: MAGa1930 or MetaCyc_GC0J_194_MONOMER

5. D-ribose-5-phosphate aldose-ketose-isomerase (MNXR55894_i), EC 5.3.1.20, 5.3.1.6
   D-ribulose 5-phosphate(2-) ⇌ D-ribose 5-phosphate  (intracellular)
   Genes: MAGa1180 or MetaCyc_GC0J_118_MONOMER

6. D-Ribulose-5-phosphate 3-epimerase (MNXR4653_i), EC 5.1.3.1
   D-xylulose 5-phosphate(2-) ⇌ D-ribulose 5-phosphate(2-)  (intracellular)
   Genes: MAGa2140 or MetaCyc_GC0J_215_MONOMER

7. D-Fructose 6-phosphate:D-glyceraldehyde-3-phosphate glycolaldehyde transferase (MNXR35646_i), EC 2.2.1.1
   D-xylulose 5-phosphate(2-) + D-erythrose 4-phosphate(2-) ⇌ D-glyceraldehyde 3-phosphate + beta-D-fructofuranose 6-phosphate(2-)  (intracellular)
   Genes: MAGa1930 or MetaCyc_GC0J_194_MONOMER

8. D-glyceraldehyde-3-phosphate:NADP+ oxidoreductase (phosphorylating) (MNXR2550_i), EC 1.2.1.13, 1.2.1.59
   H(+) + 3-phosphonato-D-glyceroyl phosphate(4-) + NADPH ⇌ NADP(+) + D-glyceraldehyde 3-phosphate + phosphate  (intracellular)
   Genes: MAGa0580 or MetaCyc_GC0J_58_MONOMER

9. D-Xylulose 5-phosphate D-glyceraldehyde-3-phosphate-lyase (adding phosphate; acetyl-phosphate-forming) (MNXR5894_i), EC 4.1.2.22, 4.1.2.9
   H2O + acetyl phosphate(2-) + D-glyceraldehyde 3-phosphate ⇌ D-xylulose 5-phosphate(2-) + phosphate  (intracellular)
   Genes: MetaCyc_GC0J_129_MONOMER

10. (S)-malate:NAD+ oxidoreductase (MNXR3464_i), EC 1.1.1.299, 1.1.1.37, 1.1.1.38
   H(+) + NADH(2-) + oxaloacetate ⇌ NAD(+) + (S)-malate  (intracellular)
   Genes: MetaCyc_GC0J_538_MONOMER

11. Sedoheptulose 1,7-bisphosphate D-glyceraldehyde-3-phosphate-lyase (MNXR2186_i), EC 4.1.2.-, 4.1.2.13
   D-erythrose 4-phosphate(2-) + glycerone phosphate ⇌ sedoheptulose 1,7-bisphosphate(4-)  (intracellular)
   Genes: MAGa0840

12. ATP:3-phospho-D-glycerate 1-phosphotransferase (MNXR4189_i), EC 2.7.2.3
   3-phosphonato-D-glyceroyl phosphate(4-) + ADP ⇌ 3-phospho-D-glycerate + ATP  (intracellular)
   Genes: MAGa6490 or MetaCyc_GC0J_650_MONOMER